KBase model GCF_000092025.1: D-Glutamine and D-glutamate metabolism
Organism: Agrobacterium fabrum str. C58
3 reactions and 3 genes.
The model file names no subsystems; reactions are grouped by the subsystem or pathway that their identifiers have in BiGG, VMH, KEGG or MetaCyc, so a group may be only a fragment of its pathway.

- ATP + L-Alanine + UDP-MurNAc → ADP + Phosphate + H+ + UDP-N-acetylmuramoyl-L-alanine in the cytosol. UDP-N-acetylmuramate:L-alanine ligase (ADP-forming) (EC 6.3.2.8), encoded by murC. KEGG R03193.
- ATP + D-Glutamate + UDP-N-acetylmuramoyl-L-alanine → ADP + Phosphate + H+ + UDP-N-acetylmuramoyl-L-alanyl-D-glutamate in the cytosol. UDP-N-acetylmuramoyl-L-alanine:D-glutamate ligase(ADP-forming) (EC 6.3.2.9), encoded by murD. KEGG R02783.
- L-Glutamate ⇌ D-Glutamate in the cytosol. glutamate racemase (EC 5.1.1.3), encoded by murI. KEGG R00260.

Genes: murC, murD, murI